One subsystem of 1359155.3 (emmamglass/Bacterial_Pathogens_GENRE_Database), a genome-scale metabolic model of Anaplasma phagocytophilum str. ApWI1: 9 reactions and 9 genes.
The model file names no subsystems; reactions are grouped by the subsystem or pathway that their identifiers have in BiGG, VMH, KEGG or MetaCyc, so a group may be only a fragment of its pathway.
Gene identifiers with a prefix, such as apd:YYY_02850, appear to be sequence matches in KEGG and can belong to other species.

- Toxopyrimidine → AIR in the cytosol. rxn02485, encoded by apd:YYY_02850 or aph:APH_0600.
- ATP + Toxopyrimidine ⇌ ADP + H+ + 4-Amino-5-phosphomethyl-2-methylpyrimidine in the cytosol. Hydroxymethylpyrimidine Kinase (Phosphorylating) (EC 2.7.1.49), encoded by aph:APH_0993.
- 4-Amino-5-phosphomethyl-2-methylpyrimidine + ATP ⇌ ADP + 4-Amino-2-methyl-5-diphosphomethylpyrimidine in the cytosol. Hydroxymethylpyrimidine Phosphokinase (EC 2.7.4.7), encoded by aph:APH_0993.
- 4-Methyl-5--2-phosphoethyl-thiazole + 4-Amino-2-methyl-5-diphosphomethylpyrimidine + H+ ⇌ PPi + Thiamine phosphate in the cytosol. Tmp-Ppase (EC 2.5.1.3), encoded by apy:YYU_04385.
- ATP + Thiamine phosphate → ADP + TPP in the cytosol. ATP:thiamin-phosphate phosphotransferase (EC 2.7.4.16), encoded by apd:YYY_03455 or dvn:HQ394_00345.
- H2O + TPP ⇌ Phosphate + H+ + Thiamine phosphate in the cytosol. Thiamin Diphosphate Phosphohydrolase (EC 3.6.1.15), encoded by psuu:Psuf_007680.
- H2O + Thiamine phosphate → Thiamin + Phosphate + H+ in the cytosol. Rxnqt-4191.D (EC 3.1.3.-, 3.1.3.100, 3.1.3.2), encoded by psuu:Psuf_007680.
- Glycine → Iminoglycine + 2 H+ in the cytosol. glycine oxidase (EC 1.4.3.19), encoded by aph:APH_0325.
- 4-Methyl-5--2-hydroxyethyl-thiazole + ATP ⇌ ADP + H+ + 4-Methyl-5--2-phosphoethyl-thiazole in the cytosol. Hydroxyethylthiazole Kinase (EC 2.7.1.50), encoded by wei:EQG49_13530.

Genes: apd:YYY_03455, dvn:HQ394_00345, apy:YYU_04385, apd:YYY_02850, aph:APH_0600, psuu:Psuf_007680, aph:APH_0993, aph:APH_0325, wei:EQG49_13530

Subsystem: Thiamine metabolism